One subsystem of AGORA2 Streptococcus pyogenes ATCC 10782, a genome-scale metabolic model of Streptococcus pyogenes ATCC 10782, version 2.01: 19 reactions and 12 genes.

1. 4-amino-4-deoxychorismate synthase, EC 2.6.1.85
   chorismate + L-glutamine -> 4-amino-4-deoxychorismate + L-glutamate  (cytosol)
   Genes: HMPREF0841_RS08090 or HMPREF0841_RS08085

2. 4-aminobenzoate synthase, EC 4.1.3.38
   4-amino-4-deoxychorismate -> 4-Aminobenzoate + H+ + Pyruvate  (cytosol)
   Genes: HMPREF0841_RS08085

3. dihydrofolate synthase, EC 6.3.2.12
   ATP + Dihydropteroate + L-glutamate -> ADP + 7,8-Dihydrofolate + H+ + phosphate  (cytosol)
   Genes: HMPREF0841_RS04440 and HMPREF0841_RS04440

4. dihydrofolate reductase, EC 1.5.1.3
   7,8-Dihydrofolate + NADP+ <-> Folate + NADPH  (cytosol)
   Genes: HMPREF0841_RS03880

5. Dihydrofolate Reductase, EC 1.5.1.3
   7,8-Dihydrofolate + H+ + NADPH <-> NADP+ + 5,6,7,8-Tetrahydrofolate  (cytosol)
   Genes: HMPREF0841_RS03880

6. TetrahydrofolateL-glutamate gamma-ligase (ADP-forming), EC 6.3.2.17
   ATP + L-glutamate + 5,6,7,8-Tetrahydrofolate -> ADP + H+ + phosphate + Tetrahydrofolyl-[Glu](2)  (cytosol)
   Genes: HMPREF0841_RS04440 and HMPREF0841_RS04440

7. Formate-Tetrahydrofolate Ligase, EC 6.3.2.17
   ATP + Formate + 5,6,7,8-Tetrahydrofolate -> 10-Formyltetrahydrofolate + ADP + phosphate  (cytosol)
   Genes: HMPREF0841_RS04845 or HMPREF0841_RS08390

8. Folylpolyglutamate Synthetase (10Fthf), EC 6.3.2.17
   10-Formyltetrahydrofolate + ATP + 4 L-glutamate -> 10-formyltetrahydrofolate-[Glu](5) + ADP + 3 H2O + H+ + phosphate  (cytosol)
   Genes: HMPREF0841_RS04440 and HMPREF0841_RS04440

9. Methenyltetrahydrofolate Cyclohydrolase, EC 3.5.4.9
   H2O + 5,10-Methenyltetrahydrofolate <-> 10-Formyltetrahydrofolate + H+  (cytosol)
   Genes: (HMPREF0841_RS08390 or HMPREF0841_RS04845) or (HMPREF0841_RS05945 and HMPREF0841_RS05945)

10. Glutamate formiminotransferase (EC 2.1.2.5) @ Glutamate formyltransferase
   5-Formiminotetrahydrofolate + L-glutamate <-> N-Formimidoyl-L-glutamate + H+ + 5,6,7,8-Tetrahydrofolate  (cytosol)
   Genes: HMPREF0841_RS08380

11. dihydroneopterin aldolase, EC 4.1.2.25
   Dihydroneopterin -> 2-Amino-4-hydroxy-6-hydroxymethyl-7,8-dihydropteridine + glycolaldehyde  (cytosol)
   Genes: HMPREF0841_RS04455

12. 2-amino-4-hydroxy-6-hydroxymethyldihydropteridine diphosphokinase, EC 2.7.6.3
   2-Amino-4-hydroxy-6-hydroxymethyl-7,8-dihydropteridine + ATP -> 2-Amino-4-hydroxy-6-hydroxymethyl-7,8-dihydropteridine diphosphate + AMP + H+  (cytosol)
   Genes: HMPREF0841_RS04460

13. Formiminotetrahydrofolate Cyclodeaminase (Ec 4.3.1.4), EC 3.2.1.18
   5-Formiminotetrahydrofolate + 2 H+ <-> 5,10-Methenyltetrahydrofolate + Ammonium  (cytosol)
   Genes: HMPREF0841_RS08385

14. Methylenetetrahydrofolate Dehydrogenase (NADP), EC 1.5.1.5
   5,10-Methylenetetrahydrofolate + NADP+ <-> 5,10-Methenyltetrahydrofolate + NADPH  (cytosol)
   Genes: HMPREF0841_RS05945 and HMPREF0841_RS05945

15. methylenetetrahydrofolate reductase NADPH2, EC 1.5.1.20
   5-Methyltetrahydrofolate + NADP+ <-> 2 H+ + 5,10-Methylenetetrahydrofolate + NADPH  (cytosol)

16. GTP 7, 8-8, 9-Dihydrolase, EC 3.5.4.16
   GTP + H2O -> Formamidopyrimidine nucleoside triphosphate  (cytosol)
   Genes: HMPREF0841_RS04445

17. Formamidopyrimidine Nucleoside Triphosphate 7, 8-8, 9-Dihydrolase, EC 3.5.4.16
   Formamidopyrimidine nucleoside triphosphate + H2O -> 2,5-Diaminopyrimidine nucleoside triphosphate + Formate + H+  (cytosol)
   Genes: HMPREF0841_RS04445

18. GTP 7, 8-8, 9-Dihydrolase, EC 3.5.4.16
   2,5-Diaminopyrimidine nucleoside triphosphate -> 2,5-Diamino-6-(5-triphosphoryl-3,4-trihydroxy-2-oxopentyl)- amino-4-oxopyrimidine  (cytosol)
   Genes: HMPREF0841_RS04445

19. 2-Amino-4-Hydroxy-6- (Erythro-1, 2, 3-Trihydroxypropyl) Dihydropteridine Triphosphate 7, 8-8, 9-Dihydrolase, EC 3.5.4.16
   7,8-dihydroneopterin 3-triphosphate(4-) + H2O -> 2,5-Diamino-6-(5-triphosphoryl-3,4-trihydroxy-2-oxopentyl)- amino-4-oxopyrimidine  (cytosol)
   Genes: HMPREF0841_RS04445

Genes: HMPREF0841_RS08085, HMPREF0841_RS08090, HMPREF0841_RS03880, HMPREF0841_RS04440, HMPREF0841_RS04455, HMPREF0841_RS08385, HMPREF0841_RS04845, HMPREF0841_RS08390, HMPREF0841_RS08380, HMPREF0841_RS04460, HMPREF0841_RS05945, HMPREF0841_RS04445

Subsystem: Folate metabolism